De Novo Triacylglycerol Biosynthesis TG(19:0/22:0/i-21:0) (SMP0105261, PW106302)

Organism: Rattus norvegicus
Category: Metabolic

Description
A triglyceride (TG, triacylglycerol, TAG, or triacylglyceride) is an ester derived from glycerol and three fatty acids. Triglycerides are the main constituents of body fat in humans and other animals, as well as vegetable fat. They are also present in the blood to enable the bidirectional transference of adipose fat and blood glucose from the liver, and are a major component of human skin oils (Wikipedia). De novo biosynthesis of triglycerides is also known as the phosphatidic acid pathway, and it is mainly associated with the liver and adipose tissue. All membrane-localized enzymes are coloured dark green in the image. First, dihydroxyacetone phosphate (or glycerone phosphate) from glycolysis is used by the cytosolic enzyme glycerol-3-phosphate dehydrogenase [NAD(+)] to synthesize sn-glycerol 3-phosphate. Second, the mitochondrial outer membrane enzyme glycerol-3-phosphate acyltransferase esterifies an acyl-group to the sn-1 position of sn-glycerol 3-phosphate to form 1-acyl-sn-glycerol 3-phosphate (lysophosphatidic acid or LPA). The next three steps are localized to the endoplasmic reticulum membrane. The enzyme 1-acyl-sn-glycerol-3-phosphate acyltransferase converts LPA into phosphatidic acid (1,2-diacyl-sn-glycerol 3-phosphate) by esterifying an acyl-group to the sn-2 position of the glycerol backbone. Next, magnesium-dependent phosphatidate phosphatase catalyzes the conversion of phosphatidic acid into diacylglycerol. Last, the enzyme diacylglycerol O-acyltransferase synthesizes triacylglycerol from diacylglycerol and a fatty acyl-CoA.

Steps
1. NADH + Dihydroxyacetone phosphate + Hydrogen Ion => NAD + Glycerol 3-phosphate; enzyme: Glycerol-3-phosphate dehydrogenase [NAD(+)], cytoplasmic (Gpd1l)
2. Nonadecanoyl-CoA + Glycerol 3-phosphate => Coenzyme A + LPA(19:0/0:0); enzyme: Glycerol-3-phosphate acyltransferase 2, mitochondrial (Gpat2)
3. Transport: LPA(19:0/0:0) [Mitochondrial Outer Membrane] => LPA(19:0/0:0) [Endoplasmic Reticulum Membrane]
4. Docosanoyl-CoA + LPA(19:0/0:0) => Coenzyme A + PA(19:0/22:0); enzyme: 1-acylglycerol-3-phosphate O-acyltransferase 1
5. PA(19:0/22:0) + Water => Phosphate + DG(19:0/22:0/0:0); enzyme: Lipin 2
6. Isoheneicosanoyl-CoA + DG(19:0/22:0/0:0) => Coenzyme A + TG(19:0/22:0/i-21:0); enzyme: Diacylglycerol O-acyltransferase (Dgat1)

Linked pathways
Glycolysis via Dihydroxyacetone phosphate

Proteins
Glycerol-3-phosphate dehydrogenase [NAD(+)] (Gpd1l, D3ZAP9); Glycerol-3-phosphate acyltransferase 2, mitochondrial (Gpat2, D3ZI76); 1-acylglycerol-3-phosphate O-acyltransferase 1; Lipin 2; Diacylglycerol O-acyltransferase 1 (Dgat1, Q9ERM3)

Metabolites
Coenzyme A; DG(19:0/22:0/0:0); Dihydroxyacetone phosphate; Docosanoyl-CoA; Glycerol 3-phosphate; Hydrogen Ion; Isoheneicosanoyl-CoA; LPA(19:0/0:0); NAD; NADH; Nonadecanoyl-CoA; PA(19:0/22:0); Phosphate; TG(19:0/22:0/i-21:0); Water